coenzyme A biosynthesis I (prokaryotic) in an organism or community that the file does not name
Subsystem of GCA_002222615.2 (dienerlab/2026_strain_course), a genome-scale metabolic model of an organism or community that the file does not name. It holds 5 reactions and 3 genes.

reaction | equation | compartment | EC | gene rule | PMID
rxn09177_c0: (R)-4'-Phosphopantothenate:L-cysteine ligase | CTP + L-Cysteine + 4-phosphopantothenate => 2 H+ + PPi + CMP + (R)-4'-Phosphopantothenoyl-L-cysteine | cytosol | 6.3.2.5 | CP022412_2_2959 | -
rxn02341_c0: N-[(R)-4'-Phosphopantothenoyl]-L-cysteine carboxy-lyase | H+ + (R)-4'-Phosphopantothenoyl-L-cysteine => CO2 + Phosphopantetheine | cytosol | 4.1.1.36 | CP022412_2_2959 | -
rxn02175_c0: ATP:pantetheine-4'-phosphate adenylyltransferase | ATP + Phosphopantetheine <=> Dephospho-CoA + PPi | cytosol | 2.7.7.3 | CP022412_2_595 | -
rxn00100_c0: ATP:dephospho-CoA 3'-phosphotransferase | ATP + Dephospho-CoA => H+ + ADP + CoA | cytosol | 2.7.1.24 | CP022412_2_1777 | -
rxn12512_c0: (R)-4'-Phosphopantothenate:L-cysteine ligase | ATP + L-Cysteine + 4-phosphopantothenate => 2 H+ + AMP + PPi + (R)-4'-Phosphopantothenoyl-L-cysteine | cytosol | 6.3.2.5 | CP022412_2_2959 | -

Genes: CP022412_2_1777, CP022412_2_595, CP022412_2_2959